Heme synthesis in Streptococcus agalactiae CCUG 29376
Subsystem of AGORA2 Streptococcus agalactiae CCUG 29376, a genome-scale metabolic model of Streptococcus agalactiae CCUG 29376, version 2.01. It holds 7 reactions and 1 gene.

- Fe2+ + Protoporphyrin → 2 proton + Protoheme in the cytosol. Ferrochelatase, Cytosol, no gene assigned.
- L-Glutamate 1-semialdehyde ⇌ 5-Amino-4-oxopentanoate in the cytosol. glutamate-1-semialdehyde aminotransferase (EC 5.4.3.8), no gene assigned.
- 2 5-Amino-4-oxopentanoate → 2 Water + proton + Porphobilinogen in the cytosol. Porphobilinogen Synthase (EC 4.2.1.24), no gene assigned.
- Water + 4 Porphobilinogen → Hydroxymethylbilane + 4 Ammonium in the cytosol. Hydroxymethylbilane Synthase (EC 2.5.1.61, 4.3.1.8), no gene assigned.
- Hydroxymethylbilane → Water + Uroporphyrinogen III in the cytosol. Uroporphyrinogen-Iii Synthase (EC 4.2.1.75), no gene assigned.
- 4 proton + Uroporphyrinogen III → 4 Carbon dioxide + Coproporphyrinogen III in the cytosol. Uroporphyrinogen Decarboxylase (Uroporphyrinogen Iii) (EC 4.1.1.37), no gene assigned.
- Coproporphyrinogen III + 2 proton + O2 → 2 Carbon dioxide + 2 Water + Protoporphyrinogen IX in the cytosol. Coproporphyrinogen Oxidase (O2 Required) (EC 1.3.3.3), encoded by SAG0055_RS119265.